Reactions with no subsystem in Homo sapiens (part 58 of 103)
Subsystem of ecHuman-isozyme (HanhanXioyoge/ECOMAP), a genome-scale metabolic model of Homo sapiens. It holds 23914 reactions and 2328 genes.

13759. MAR02108_EXP_6, EC 2.5.1.18
   17beta-estradiol-2,3-quinone + GSH → 2-hydroxy-17beta-estradiol-4-S-glutathione  (endoplasmic reticulum)
   Genes: GSTT2B

13760. (reversible), EC 2.5.1.18
   2-hydroxy-17beta-estradiol-4-S-glutathione → 17beta-estradiol-2,3-quinone + GSH  (endoplasmic reticulum)
   Genes: GSTT2B

13761. MAR02108_EXP_7, EC 2.5.1.18
   17beta-estradiol-2,3-quinone + GSH → 2-hydroxy-17beta-estradiol-4-S-glutathione  (endoplasmic reticulum)
   Genes: GSTM1

13762. (reversible), EC 2.5.1.18
   2-hydroxy-17beta-estradiol-4-S-glutathione → 17beta-estradiol-2,3-quinone + GSH  (endoplasmic reticulum)
   Genes: GSTM1

13763. MAR02108_EXP_8, EC 2.5.1.18
   17beta-estradiol-2,3-quinone + GSH → 2-hydroxy-17beta-estradiol-4-S-glutathione  (endoplasmic reticulum)
   Genes: GSTM5

13764. (reversible), EC 2.5.1.18
   2-hydroxy-17beta-estradiol-4-S-glutathione → 17beta-estradiol-2,3-quinone + GSH  (endoplasmic reticulum)
   Genes: GSTM5

13765. MAR02108_EXP_9, EC 2.5.1.18
   17beta-estradiol-2,3-quinone + GSH → 2-hydroxy-17beta-estradiol-4-S-glutathione  (endoplasmic reticulum)
   Genes: GSTM3

13766. (reversible), EC 2.5.1.18
   2-hydroxy-17beta-estradiol-4-S-glutathione → 17beta-estradiol-2,3-quinone + GSH  (endoplasmic reticulum)
   Genes: GSTM3

13767. MAR02112_EXP_1, EC 2.5.1.18
   17beta-estradiol-2,3-quinone + GSH → 2-hydroxy-17beta-estradiol-1-S-glutathione  (endoplasmic reticulum)
   Genes: MGST1

13768. (reversible), EC 2.5.1.18
   2-hydroxy-17beta-estradiol-1-S-glutathione → 17beta-estradiol-2,3-quinone + GSH  (endoplasmic reticulum)
   Genes: MGST1

13769. MAR02112_EXP_10, EC 2.5.1.18
   17beta-estradiol-2,3-quinone + GSH → 2-hydroxy-17beta-estradiol-1-S-glutathione  (endoplasmic reticulum)
   Genes: MGST3

13770. (reversible), EC 2.5.1.18
   2-hydroxy-17beta-estradiol-1-S-glutathione → 17beta-estradiol-2,3-quinone + GSH  (endoplasmic reticulum)
   Genes: MGST3

13771. MAR02112_EXP_11, EC 2.5.1.18
   17beta-estradiol-2,3-quinone + GSH → 2-hydroxy-17beta-estradiol-1-S-glutathione  (endoplasmic reticulum)
   Genes: GSTO1

13772. (reversible), EC 2.5.1.18
   2-hydroxy-17beta-estradiol-1-S-glutathione → 17beta-estradiol-2,3-quinone + GSH  (endoplasmic reticulum)
   Genes: GSTO1

13773. MAR02112_EXP_12, EC 2.5.1.18
   17beta-estradiol-2,3-quinone + GSH → 2-hydroxy-17beta-estradiol-1-S-glutathione  (endoplasmic reticulum)
   Genes: HPGDS

13774. (reversible), EC 2.5.1.18
   2-hydroxy-17beta-estradiol-1-S-glutathione → 17beta-estradiol-2,3-quinone + GSH  (endoplasmic reticulum)
   Genes: HPGDS

13775. MAR02112_EXP_13, EC 2.5.1.18
   17beta-estradiol-2,3-quinone + GSH → 2-hydroxy-17beta-estradiol-1-S-glutathione  (endoplasmic reticulum)
   Genes: GSTM4

13776. (reversible), EC 2.5.1.18
   2-hydroxy-17beta-estradiol-1-S-glutathione → 17beta-estradiol-2,3-quinone + GSH  (endoplasmic reticulum)
   Genes: GSTM4

13777. MAR02112_EXP_14, EC 2.5.1.18
   17beta-estradiol-2,3-quinone + GSH → 2-hydroxy-17beta-estradiol-1-S-glutathione  (endoplasmic reticulum)
   Genes: GSTA4

13778. (reversible), EC 2.5.1.18
   2-hydroxy-17beta-estradiol-1-S-glutathione → 17beta-estradiol-2,3-quinone + GSH  (endoplasmic reticulum)
   Genes: GSTA4

13779. MAR02112_EXP_15, EC 2.5.1.18
   17beta-estradiol-2,3-quinone + GSH → 2-hydroxy-17beta-estradiol-1-S-glutathione  (endoplasmic reticulum)
   Genes: GSTA3

13780. (reversible), EC 2.5.1.18
   2-hydroxy-17beta-estradiol-1-S-glutathione → 17beta-estradiol-2,3-quinone + GSH  (endoplasmic reticulum)
   Genes: GSTA3

13781. MAR02112_EXP_16, EC 2.5.1.18
   17beta-estradiol-2,3-quinone + GSH → 2-hydroxy-17beta-estradiol-1-S-glutathione  (endoplasmic reticulum)
   Genes: GSTA5

13782. (reversible), EC 2.5.1.18
   2-hydroxy-17beta-estradiol-1-S-glutathione → 17beta-estradiol-2,3-quinone + GSH  (endoplasmic reticulum)
   Genes: GSTA5

13783. MAR02112_EXP_17, EC 2.5.1.18
   17beta-estradiol-2,3-quinone + GSH → 2-hydroxy-17beta-estradiol-1-S-glutathione  (endoplasmic reticulum)
   Genes: GSTK1

13784. (reversible), EC 2.5.1.18
   2-hydroxy-17beta-estradiol-1-S-glutathione → 17beta-estradiol-2,3-quinone + GSH  (endoplasmic reticulum)
   Genes: GSTK1

13785. MAR02112_EXP_18, EC 2.5.1.18
   17beta-estradiol-2,3-quinone + GSH → 2-hydroxy-17beta-estradiol-1-S-glutathione  (endoplasmic reticulum)
   Genes: GSTM2

13786. (reversible), EC 2.5.1.18
   2-hydroxy-17beta-estradiol-1-S-glutathione → 17beta-estradiol-2,3-quinone + GSH  (endoplasmic reticulum)
   Genes: GSTM2

13787. MAR02112_EXP_19, EC 2.5.1.18
   17beta-estradiol-2,3-quinone + GSH → 2-hydroxy-17beta-estradiol-1-S-glutathione  (endoplasmic reticulum)
   Genes: GSTA1

13788. (reversible), EC 2.5.1.18
   2-hydroxy-17beta-estradiol-1-S-glutathione → 17beta-estradiol-2,3-quinone + GSH  (endoplasmic reticulum)
   Genes: GSTA1

13789. MAR02112_EXP_2, EC 2.5.1.18
   17beta-estradiol-2,3-quinone + GSH → 2-hydroxy-17beta-estradiol-1-S-glutathione  (endoplasmic reticulum)
   Genes: GSTO2

13790. (reversible), EC 2.5.1.18
   2-hydroxy-17beta-estradiol-1-S-glutathione → 17beta-estradiol-2,3-quinone + GSH  (endoplasmic reticulum)
   Genes: GSTO2

13791. MAR02112_EXP_20, EC 2.5.1.18
   17beta-estradiol-2,3-quinone + GSH → 2-hydroxy-17beta-estradiol-1-S-glutathione  (endoplasmic reticulum)
   Genes: GSTA2

13792. (reversible), EC 2.5.1.18
   2-hydroxy-17beta-estradiol-1-S-glutathione → 17beta-estradiol-2,3-quinone + GSH  (endoplasmic reticulum)
   Genes: GSTA2

13793. MAR02112_EXP_3, EC 2.5.1.18
   17beta-estradiol-2,3-quinone + GSH → 2-hydroxy-17beta-estradiol-1-S-glutathione  (endoplasmic reticulum)
   Genes: GSTP1

13794. (reversible), EC 2.5.1.18
   2-hydroxy-17beta-estradiol-1-S-glutathione → 17beta-estradiol-2,3-quinone + GSH  (endoplasmic reticulum)
   Genes: GSTP1

13795. MAR02112_EXP_4, EC 2.5.1.18
   17beta-estradiol-2,3-quinone + GSH → 2-hydroxy-17beta-estradiol-1-S-glutathione  (endoplasmic reticulum)
   Genes: MGST2

13796. (reversible), EC 2.5.1.18
   2-hydroxy-17beta-estradiol-1-S-glutathione → 17beta-estradiol-2,3-quinone + GSH  (endoplasmic reticulum)
   Genes: MGST2

13797. MAR02112_EXP_5, EC 2.5.1.18
   17beta-estradiol-2,3-quinone + GSH → 2-hydroxy-17beta-estradiol-1-S-glutathione  (endoplasmic reticulum)
   Genes: GSTZ1

13798. (reversible), EC 2.5.1.18
   2-hydroxy-17beta-estradiol-1-S-glutathione → 17beta-estradiol-2,3-quinone + GSH  (endoplasmic reticulum)
   Genes: GSTZ1

13799. MAR02112_EXP_6, EC 2.5.1.18
   17beta-estradiol-2,3-quinone + GSH → 2-hydroxy-17beta-estradiol-1-S-glutathione  (endoplasmic reticulum)
   Genes: GSTT2B

13800. (reversible), EC 2.5.1.18
   2-hydroxy-17beta-estradiol-1-S-glutathione → 17beta-estradiol-2,3-quinone + GSH  (endoplasmic reticulum)
   Genes: GSTT2B

13801. MAR02112_EXP_7, EC 2.5.1.18
   17beta-estradiol-2,3-quinone + GSH → 2-hydroxy-17beta-estradiol-1-S-glutathione  (endoplasmic reticulum)
   Genes: GSTM1

13802. (reversible), EC 2.5.1.18
   2-hydroxy-17beta-estradiol-1-S-glutathione → 17beta-estradiol-2,3-quinone + GSH  (endoplasmic reticulum)
   Genes: GSTM1

13803. MAR02112_EXP_8, EC 2.5.1.18
   17beta-estradiol-2,3-quinone + GSH → 2-hydroxy-17beta-estradiol-1-S-glutathione  (endoplasmic reticulum)
   Genes: GSTM5

13804. (reversible), EC 2.5.1.18
   2-hydroxy-17beta-estradiol-1-S-glutathione → 17beta-estradiol-2,3-quinone + GSH  (endoplasmic reticulum)
   Genes: GSTM5

13805. MAR02112_EXP_9, EC 2.5.1.18
   17beta-estradiol-2,3-quinone + GSH → 2-hydroxy-17beta-estradiol-1-S-glutathione  (endoplasmic reticulum)
   Genes: GSTM3

13806. (reversible), EC 2.5.1.18
   2-hydroxy-17beta-estradiol-1-S-glutathione → 17beta-estradiol-2,3-quinone + GSH  (endoplasmic reticulum)
   Genes: GSTM3

13807. Glutathione Transferase, EC 2.5.1.18
   9-deoxy-delta12-PGD2 + GSH → S-(9-deoxy-delta12-PGD2)-glutathione  (endoplasmic reticulum)
   Genes: MGST1

13808. Glutathione Transferase (reversible), EC 2.5.1.18
   S-(9-deoxy-delta12-PGD2)-glutathione → 9-deoxy-delta12-PGD2 + GSH  (endoplasmic reticulum)
   Genes: MGST1

13809. Glutathione Transferase, EC 2.5.1.18
   9-deoxy-delta12-PGD2 + GSH → S-(9-deoxy-delta12-PGD2)-glutathione  (endoplasmic reticulum)
   Genes: MGST2

13810. Glutathione Transferase (reversible), EC 2.5.1.18
   S-(9-deoxy-delta12-PGD2)-glutathione → 9-deoxy-delta12-PGD2 + GSH  (endoplasmic reticulum)
   Genes: MGST2

13811. Glutathione Transferase, EC 2.5.1.18
   9-deoxy-delta12-PGD2 + GSH → S-(9-deoxy-delta12-PGD2)-glutathione  (endoplasmic reticulum)
   Genes: MGST3

13812. Glutathione Transferase (reversible), EC 2.5.1.18
   S-(9-deoxy-delta12-PGD2)-glutathione → 9-deoxy-delta12-PGD2 + GSH  (endoplasmic reticulum)
   Genes: MGST3

13813. (reversible), EC 1.13.11.34
   9-deoxy-delta12-PGD2 + H2O → 2 H+ + prostaglandin D2  (endoplasmic reticulum)

13814. (reversible)
   prostaglandin D2 → H2O + prostaglandin J2  (endoplasmic reticulum)

13815. MAR01333
   H2O + prostaglandin J2 → prostaglandin D2  (endoplasmic reticulum)

13816. (reversible)
   prostaglandin D2 → delta-12-prostaglandin J2 + H2O  (endoplasmic reticulum)

13817. MAR01335
   delta-12-prostaglandin J2 + H2O → prostaglandin D2  (endoplasmic reticulum)

13818. MAR03962, EC 1.13.11.34
   2 H+ + prostaglandin D2 → 9-deoxy-delta12-PGD2 + H2O  (endoplasmic reticulum)

13819. (5Z,13E)-(15S)-9alpha,11alpha-epidioxy-15-hydroxyprosta-5,13- dienoate D-isomerase, EC 5.3.99.2
   prostaglandin D2 → prostaglandin H2  (endoplasmic reticulum)
   Genes: PTGDS

13820. (5Z,13E)-(15S)-9alpha,11alpha-Epidioxy-15-hydroxyprosta-5,13- dienoate 6-isomerase, EC 5.3.99.4
   prostaglandin H2 → prostaglandin I2  (endoplasmic reticulum)
   Genes: PTGIS

13821. (reversible)
   H2O + prostaglandin I2 → 6-oxo-prostaglandin F1alpha  (endoplasmic reticulum)

13822. MAR01310
   6-oxo-prostaglandin F1alpha → H2O + prostaglandin I2  (endoplasmic reticulum)

13823. (5Z,13E)-(15S)-9alpha,11alpha-Epidioxy-15-hydroxyprosta-5,13-thromboxane-A2-isomerase, EC 5.3.99.5
   prostaglandin H2 → thromboxane A2  (endoplasmic reticulum)
   Genes: TBXAS1

13824. MAR01315
   H2O + thromboxane A2 → thromboxane B2  (endoplasmic reticulum)

13825. (reversible)
   thromboxane B2 → H2O + thromboxane A2  (endoplasmic reticulum)

13826. (5Z,13E)-(15S)-9alpha,11alpha-epidioxy-15-hydroxyprosta-5,13- dienoate D-isomerase (reversible), EC 5.3.99.2
   prostaglandin H2 → prostaglandin D2  (endoplasmic reticulum)
   Genes: PTGDS

13827. (5Z,13E)-(15S)-9alpha,11alpha-epidioxy-15-hydroxyprosta-5,13- dienoate D-isomerase, EC 5.3.99.2
   prostaglandin D2 → prostaglandin H2  (endoplasmic reticulum)
   Genes: HPGDS

13828. (5Z,13E)-(15S)-9alpha,11alpha-epidioxy-15-hydroxyprosta-5,13- dienoate D-isomerase (reversible), EC 5.3.99.2
   prostaglandin H2 → prostaglandin D2  (endoplasmic reticulum)
   Genes: HPGDS

13829. (5Z,13E)-(15S)-9alpha,11alpha-epidioxy-15-hydroxyprosta-5,13- dienoate E-isomerase (reversible), EC 5.3.99.3
   prostaglandin H2 → prostaglandin E2  (endoplasmic reticulum)
   Genes: PTGES3

13830. (5Z,13E)-(15S)-9alpha,11alpha-epidioxy-15-hydroxyprosta-5,13- dienoate E-isomerase, EC 5.3.99.3
   prostaglandin E2 → prostaglandin H2  (endoplasmic reticulum)
   Genes: PTGES3

13831. (5Z,13E)-(15S)-9alpha,11alpha-epidioxy-15-hydroxyprosta-5,13- dienoate E-isomerase (reversible), EC 5.3.99.3
   prostaglandin H2 → prostaglandin E2  (endoplasmic reticulum)
   Genes: PTGES2

13832. (5Z,13E)-(15S)-9alpha,11alpha-epidioxy-15-hydroxyprosta-5,13- dienoate E-isomerase, EC 5.3.99.3
   prostaglandin E2 → prostaglandin H2  (endoplasmic reticulum)
   Genes: PTGES2

13833. (5Z,13E)-(15S)-9alpha,11alpha-epidioxy-15-hydroxyprosta-5,13- dienoate E-isomerase (reversible), EC 5.3.99.3
   prostaglandin H2 → prostaglandin E2  (endoplasmic reticulum)
   Genes: PTGES

13834. (5Z,13E)-(15S)-9alpha,11alpha-epidioxy-15-hydroxyprosta-5,13- dienoate E-isomerase, EC 5.3.99.3
   prostaglandin E2 → prostaglandin H2  (endoplasmic reticulum)
   Genes: PTGES

13835. (reversible)
   delta-12-prostaglandin J2 → prostaglandin J2  (endoplasmic reticulum)

13836. MAR03836
   prostaglandin J2 → delta-12-prostaglandin J2  (endoplasmic reticulum)

13837. Glutathione Transferase, EC 2.5.1.18
   delta-12-prostaglandin J2 + GSH → S-(9-deoxy-delta9,12-PGD2)-glutathione  (endoplasmic reticulum)
   Genes: MGST1

13838. Glutathione Transferase (reversible), EC 2.5.1.18
   S-(9-deoxy-delta9,12-PGD2)-glutathione → delta-12-prostaglandin J2 + GSH  (endoplasmic reticulum)
   Genes: MGST1

13839. Glutathione Transferase, EC 2.5.1.18
   delta-12-prostaglandin J2 + GSH → S-(9-deoxy-delta9,12-PGD2)-glutathione  (endoplasmic reticulum)
   Genes: MGST2

13840. Glutathione Transferase (reversible), EC 2.5.1.18
   S-(9-deoxy-delta9,12-PGD2)-glutathione → delta-12-prostaglandin J2 + GSH  (endoplasmic reticulum)
   Genes: MGST2

13841. Glutathione Transferase, EC 2.5.1.18
   delta-12-prostaglandin J2 + GSH → S-(9-deoxy-delta9,12-PGD2)-glutathione  (endoplasmic reticulum)
   Genes: MGST3

13842. Glutathione Transferase (reversible), EC 2.5.1.18
   S-(9-deoxy-delta9,12-PGD2)-glutathione → delta-12-prostaglandin J2 + GSH  (endoplasmic reticulum)
   Genes: MGST3

13843. Glutathione Transferase, EC 2.5.1.18
   GSH + prostaglandin J2 → S-(PGJ2)-glutathione  (endoplasmic reticulum)
   Genes: MGST1

13844. Glutathione Transferase (reversible), EC 2.5.1.18
   S-(PGJ2)-glutathione → GSH + prostaglandin J2  (endoplasmic reticulum)
   Genes: MGST1

13845. Glutathione Transferase, EC 2.5.1.18
   GSH + prostaglandin J2 → S-(PGJ2)-glutathione  (endoplasmic reticulum)
   Genes: MGST2

13846. Glutathione Transferase (reversible), EC 2.5.1.18
   S-(PGJ2)-glutathione → GSH + prostaglandin J2  (endoplasmic reticulum)
   Genes: MGST2

13847. Glutathione Transferase, EC 2.5.1.18
   GSH + prostaglandin J2 → S-(PGJ2)-glutathione  (endoplasmic reticulum)
   Genes: MGST3

13848. Glutathione Transferase (reversible), EC 2.5.1.18
   S-(PGJ2)-glutathione → GSH + prostaglandin J2  (endoplasmic reticulum)
   Genes: MGST3

13849. Glutathione Transferase, EC 2.5.1.18
   GSH + prostaglandin A2 → S-(PGA2)-glutathione  (endoplasmic reticulum)
   Genes: MGST1

13850. Glutathione Transferase (reversible), EC 2.5.1.18
   S-(PGA2)-glutathione → GSH + prostaglandin A2  (endoplasmic reticulum)
   Genes: MGST1

13851. Glutathione Transferase, EC 2.5.1.18
   GSH + prostaglandin A2 → S-(PGA2)-glutathione  (endoplasmic reticulum)
   Genes: MGST2

13852. Glutathione Transferase (reversible), EC 2.5.1.18
   S-(PGA2)-glutathione → GSH + prostaglandin A2  (endoplasmic reticulum)
   Genes: MGST2

13853. Glutathione Transferase, EC 2.5.1.18
   GSH + prostaglandin A2 → S-(PGA2)-glutathione  (endoplasmic reticulum)
   Genes: MGST3

13854. Glutathione Transferase (reversible), EC 2.5.1.18
   S-(PGA2)-glutathione → GSH + prostaglandin A2  (endoplasmic reticulum)
   Genes: MGST3

13855. Glutathione Transferase, EC 2.5.1.18
   GSH + prostaglandin A1 → S-(PGA1)-glutathione  (endoplasmic reticulum)
   Genes: MGST1

13856. Glutathione Transferase (reversible), EC 2.5.1.18
   S-(PGA1)-glutathione → GSH + prostaglandin A1  (endoplasmic reticulum)
   Genes: MGST1

13857. Glutathione Transferase, EC 2.5.1.18
   GSH + prostaglandin A1 → S-(PGA1)-glutathione  (endoplasmic reticulum)
   Genes: MGST2

13858. Glutathione Transferase (reversible), EC 2.5.1.18
   S-(PGA1)-glutathione → GSH + prostaglandin A1  (endoplasmic reticulum)
   Genes: MGST2

13859. Glutathione Transferase, EC 2.5.1.18
   GSH + prostaglandin A1 → S-(PGA1)-glutathione  (endoplasmic reticulum)
   Genes: MGST3

13860. Glutathione Transferase (reversible), EC 2.5.1.18
   S-(PGA1)-glutathione → GSH + prostaglandin A1  (endoplasmic reticulum)
   Genes: MGST3

13861. (7E,9E,11Z,14Z)-(5S,6S)-5,6-Epoxyicosa-7,9,11,14-tetraenoate:glutathione leukotriene-transferase (epoxide-ring-opening), EC 4.4.1.20
   GSH + leukotriene A4 → leukotriene C4  (endoplasmic reticulum)
   Genes: LTC4S

13862. leukotriene-C4 hydrolase, EC 2.3.2.2
   H2O + leukotriene C4 → glutamate + LTD4  (endoplasmic reticulum)
   Genes: GGT5

13863. leukotriene-C4 hydrolase (reversible), EC 2.3.2.2
   glutamate + LTD4 → H2O + leukotriene C4  (endoplasmic reticulum)
   Genes: GGT5

13864. leukotriene-C4 hydrolase, EC 2.3.2.2
   H2O + leukotriene C4 → glutamate + LTD4  (endoplasmic reticulum)
   Genes: GGT1

13865. leukotriene-C4 hydrolase (reversible), EC 2.3.2.2
   glutamate + LTD4 → H2O + leukotriene C4  (endoplasmic reticulum)
   Genes: GGT1

13866. leukotriene-C4 hydrolase, EC 2.3.2.2
   H2O + leukotriene C4 → glutamate + LTD4  (endoplasmic reticulum)
   Genes: GGTLC2

13867. leukotriene-C4 hydrolase (reversible), EC 2.3.2.2
   glutamate + LTD4 → H2O + leukotriene C4  (endoplasmic reticulum)
   Genes: GGTLC2

13868. leukotriene-C4 hydrolase, EC 2.3.2.2
   H2O + leukotriene C4 → glutamate + LTD4  (endoplasmic reticulum)
   Genes: GGT7

13869. leukotriene-C4 hydrolase (reversible), EC 2.3.2.2
   glutamate + LTD4 → H2O + leukotriene C4  (endoplasmic reticulum)
   Genes: GGT7

13870. leukotriene-C4 hydrolase, EC 2.3.2.2
   H2O + leukotriene C4 → glutamate + LTD4  (endoplasmic reticulum)
   Genes: GGTLC1

13871. leukotriene-C4 hydrolase (reversible), EC 2.3.2.2
   glutamate + LTD4 → H2O + leukotriene C4  (endoplasmic reticulum)
   Genes: GGTLC1

13872. leukotriene-C4 hydrolase, EC 2.3.2.2
   H2O + leukotriene C4 → glutamate + LTD4  (endoplasmic reticulum)
   Genes: GGT6

13873. leukotriene-C4 hydrolase (reversible), EC 2.3.2.2
   glutamate + LTD4 → H2O + leukotriene C4  (endoplasmic reticulum)
   Genes: GGT6

13874. Beta Oxidation of Long Chain Fatty Acid, EC 4.2.1.74
   (9Z,12Z,15Z,18Z)-tetracosatetraenoyl-CoA + CoA + FAD + H2O + NAD+ → (7Z,10Z,13Z,16Z)-docosatetraenoyl-CoA + acetyl-CoA + FADH2 + H+ + NADH  (peroxisome)
   Genes: ACAA1 and HSD17B4 and ACOX1

13875. Beta Oxidation of Long Chain Fatty Acid, EC 4.2.1.74
   (9Z,12Z,15Z,18Z)-tetracosatetraenoyl-CoA + CoA + FAD + H2O + NAD+ → (7Z,10Z,13Z,16Z)-docosatetraenoyl-CoA + acetyl-CoA + FADH2 + H+ + NADH  (peroxisome)
   Genes: ACAA1 and EHHADH and ACOX1

13876. Beta Oxidation of Long Chain Fatty Acid, EC 4.2.1.74
   (9Z,12Z,15Z,18Z,21Z)-tetracosapentaenoyl-CoA + CoA + FAD + H2O + NAD+ → (7Z,10Z,13Z,16Z,19Z)-docosapentaenoyl-CoA + acetyl-CoA + FADH2 + H+ + NADH  (peroxisome)
   Genes: ACAA1 and HSD17B4 and ACOX1

13877. Fatty Acyl Coenzyme A Desaturase (N-C22:5CoA -> N-C22:6CoA), EC 1.14.19.1
   (7Z,10Z,13Z,16Z,19Z)-docosapentaenoyl-CoA + H+ + NADH + O2 → (4Z,7Z,10Z,13Z,16Z,19Z)-docosahexaenoyl-CoA + 2 H2O + NAD+  (peroxisome)

13878. Beta Oxidation of Long Chain Fatty Acid, EC 4.2.1.74
   (4Z,7Z,10Z,13Z,16Z,19Z)-docosahexaenoyl-CoA + CoA + H2O + NAD+ → (5Z,8Z,11Z,14Z,17Z)-eicosapentaenoyl-CoA + acetyl-CoA + H+ + NADH  (peroxisome)
   Genes: ACAA1 and HSD17B4 and ACOX1

13879. Beta Oxidation of Long Chain Fatty Acid, EC 4.2.1.74
   (4Z,7Z,10Z,13Z,16Z,19Z)-docosahexaenoyl-CoA + CoA + H2O + NAD+ → (5Z,8Z,11Z,14Z,17Z)-eicosapentaenoyl-CoA + acetyl-CoA + H+ + NADH  (peroxisome)
   Genes: ACAA1 and EHHADH and ACOX1

13880. Beta Oxidation of Long Chain Fatty Acid, EC 4.2.1.74
   (9Z,12Z,15Z,18Z,21Z)-tetracosapentaenoyl-CoA + CoA + FAD + H2O + NAD+ → (7Z,10Z,13Z,16Z,19Z)-docosapentaenoyl-CoA + acetyl-CoA + FADH2 + H+ + NADH  (peroxisome)
   Genes: ACAA1 and EHHADH and ACOX1

13881. Beta Oxidation of Long Chain Fatty Acid, EC 4.2.1.74
   (6Z,9Z,12Z,15Z,18Z)-tetracosapentaenoyl-CoA + CoA + FAD + H2O + NAD+ → (4Z,7Z,10Z,13Z,16Z)-docosapentaenoyl-CoA + acetyl-CoA + FADH2 + H+ + NADH  (peroxisome)
   Genes: ACAA1 and HSD17B4 and ACOX1

13882. Beta Oxidation of Long Chain Fatty Acid, EC 4.2.1.74
   (6Z,9Z,12Z,15Z,18Z)-tetracosapentaenoyl-CoA + CoA + FAD + H2O + NAD+ → (4Z,7Z,10Z,13Z,16Z)-docosapentaenoyl-CoA + acetyl-CoA + FADH2 + H+ + NADH  (peroxisome)
   Genes: ACAA1 and EHHADH and ACOX1

13883. arachidonate:oxygen 15-oxidoreductase, EC 1.13.11.33
   arachidonate + O2 → 15(S)-HPETE  (nucleus)
   Genes: ALOX15

13884. (reversible), EC 1.13.11.31
   15(S)-HPETE → 14,15-DiHETE  (nucleus)
   Genes: ALOX12

13885. MAR01011, EC 1.13.11.31
   14,15-DiHETE → 15(S)-HPETE  (nucleus)
   Genes: ALOX12

13886. MAR01016, EC 1.13.11.34
   15(S)-HPETE + O2 → 5,6-epoxytetraene + H2O2  (nucleus)
   Genes: ALOX5

13887. MAR01021_EXP_1, EC 3.3.2.9, 3.3.2.10
   5,6-epoxytetraene + H2O → lipoxin B4  (nucleus)
   Genes: EPHX2

13888. (reversible), EC 3.3.2.9, 3.3.2.10
   lipoxin B4 → 5,6-epoxytetraene + H2O  (nucleus)
   Genes: EPHX2

13889. MAR01021_EXP_2, EC 3.3.2.9, 3.3.2.10
   5,6-epoxytetraene + H2O → lipoxin B4  (nucleus)
   Genes: EPHX1

13890. (reversible), EC 3.3.2.9, 3.3.2.10
   lipoxin B4 → 5,6-epoxytetraene + H2O  (nucleus)
   Genes: EPHX1

13891. MAR01026_EXP_1, EC 3.3.2.9, 3.3.2.10
   5,6-epoxytetraene + H2O → lipoxin A4  (nucleus)
   Genes: EPHX2

13892. (reversible), EC 3.3.2.9, 3.3.2.10
   lipoxin A4 → 5,6-epoxytetraene + H2O  (nucleus)
   Genes: EPHX2

13893. MAR01026_EXP_2, EC 3.3.2.9, 3.3.2.10
   5,6-epoxytetraene + H2O → lipoxin A4  (nucleus)
   Genes: EPHX1

13894. (reversible), EC 3.3.2.9, 3.3.2.10
   lipoxin A4 → 5,6-epoxytetraene + H2O  (nucleus)
   Genes: EPHX1

13895. MAR01014, EC 1.13.11.34
   14,15-DiHETE + 2 H+ + O2 → H2O + lipoxin B4  (nucleus)
   Genes: ALOX5

13896. arachidonate:oxygen 15-oxidoreductase, EC 1.13.11.33
   arachidonate + O2 → 15(S)-HPETE  (nucleus)
   Genes: ALOX15B

13897. Beta Oxidation of Long Chain Fatty Acid, EC 4.2.1.74
   (6Z,9Z,12Z,15Z,18Z,21Z)-tetracosahexaenoyl-CoA + CoA + FAD + H2O + NAD+ → (4Z,7Z,10Z,13Z,16Z,19Z)-docosahexaenoyl-CoA + acetyl-CoA + FADH2 + H+ + NADH  (peroxisome)
   Genes: ACAA1 and HSD17B4 and ACOX1

13898. Beta Oxidation of Long Chain Fatty Acid, EC 4.2.1.74
   (6Z,9Z,12Z,15Z,18Z,21Z)-tetracosahexaenoyl-CoA + CoA + FAD + H2O + NAD+ → (4Z,7Z,10Z,13Z,16Z,19Z)-docosahexaenoyl-CoA + acetyl-CoA + FADH2 + H+ + NADH  (peroxisome)
   Genes: ACAA1 and EHHADH and ACOX1

13899. Beta Oxidation of Long Chain Fatty Acid, EC 4.2.1.74
   CoA + FAD + H2O + hexacosanoyl-CoA + NAD+ → acetyl-CoA + FADH2 + H+ + NADH + tetracosanoyl-CoA  (peroxisome)
   Genes: ACAA1 and HSD17B4 and ACOX1

13900. Beta Oxidation of Long Chain Fatty Acid, EC 4.2.1.74
   2 CoA + 2 FAD + 2 H2O + 2 NAD+ + tetracosanoyl-CoA → 2 acetyl-CoA + eicosanoyl-CoA + 2 FADH2 + 2 H+ + 2 NADH  (peroxisome)
   Genes: ACAA1 and HSD17B4 and ACOX1

13901. Beta Oxidation of Long Chain Fatty Acid, EC 4.2.1.74
   CoA + eicosanoyl-CoA + FAD + H2O + NAD+ → acetyl-CoA + FADH2 + H+ + NADH + stearoyl-CoA  (peroxisome)
   Genes: ACAA1 and HSD17B4 and ACOX1

13902. Beta Oxidation of Long Chain Fatty Acid, EC 2.3.1.16
   CoA + FAD + H2O + NAD+ + stearoyl-CoA → acetyl-CoA + FADH2 + H+ + NADH + palmitoyl-CoA  (peroxisome)
   Genes: ACAA1 and HSD17B4 and ACOX1

13903. Beta Oxidation of Long Chain Fatty Acid, EC 2.3.1.16
   CoA + FAD + H2O + NAD+ + stearoyl-CoA → acetyl-CoA + FADH2 + H+ + NADH + palmitoyl-CoA  (peroxisome)
   Genes: ACAA1 and EHHADH and ACOX1

13904. Palmitoyl Coenzyme A Hydrolase, EC 3.1.2.2
   H2O + stearoyl-CoA → CoA + H+ + stearate  (peroxisome)
   Genes: ACOT8

13905. Palmitoyl Coenzyme A Hydrolase (reversible), EC 3.1.2.2
   CoA + H+ + stearate → H2O + stearoyl-CoA  (peroxisome)
   Genes: ACOT8

13906. Palmitoyl Coenzyme A Hydrolase, EC 3.1.2.2
   H2O + stearoyl-CoA → CoA + H+ + stearate  (peroxisome)
   Genes: BAAT

13907. Palmitoyl Coenzyme A Hydrolase (reversible), EC 3.1.2.2
   CoA + H+ + stearate → H2O + stearoyl-CoA  (peroxisome)
   Genes: BAAT

13908. Palmitoyl Coenzyme A Hydrolase, EC 3.1.2.2
   H2O + stearoyl-CoA → CoA + H+ + stearate  (peroxisome)
   Genes: ACOT4

13909. Palmitoyl Coenzyme A Hydrolase (reversible), EC 3.1.2.2
   CoA + H+ + stearate → H2O + stearoyl-CoA  (peroxisome)
   Genes: ACOT4

13910. MAR03074_EXP_1, EC 1.3.3.6
   FAD + stearoyl-CoA → (2E)-octadecenoyl-CoA + FADH2  (peroxisome)
   Genes: ACOX3

13911. MAR03075, EC 4.2.1.17
   (2E)-octadecenoyl-CoA + H2O → 3-hydroxyoctadecanoyl-CoA  (peroxisome)
   Genes: HADHA and EHHADH and ECI1 and ECI2

13912. MAR03076, EC 1.1.1.35, 1.1.1.211
   3-hydroxyoctadecanoyl-CoA + NAD+ → 3-oxooctadecanoyl-CoA + H+ + NADH  (peroxisome)
   Genes: ACAA1 and EHHADH and HSD17B4

13913. MAR03077, EC 2.3.1.16
   3-oxooctadecanoyl-CoA + CoA → acetyl-CoA + palmitoyl-CoA  (peroxisome)
   Genes: ACAA1 and MYO5B

13914. MAR03074_EXP_2, EC 1.3.3.6
   FAD + stearoyl-CoA → (2E)-octadecenoyl-CoA + FADH2  (peroxisome)
   Genes: ACOX1

13915. Beta Oxidation of Long Chain Fatty Acid, EC 4.2.1.74
   CoA + eicosanoyl-CoA + FAD + H2O + NAD+ → acetyl-CoA + FADH2 + H+ + NADH + stearoyl-CoA  (peroxisome)
   Genes: ACAA1 and EHHADH and ACOX1

13916. Palmitoyl Coenzyme A Hydrolase, EC 3.1.2.2
   eicosanoyl-CoA + H2O → CoA + eicosanoate + H+  (peroxisome)
   Genes: ACOT8

13917. Palmitoyl Coenzyme A Hydrolase (reversible), EC 3.1.2.2
   CoA + eicosanoate + H+ → eicosanoyl-CoA + H2O  (peroxisome)
   Genes: ACOT8

13918. Palmitoyl Coenzyme A Hydrolase, EC 3.1.2.2
   eicosanoyl-CoA + H2O → CoA + eicosanoate + H+  (peroxisome)
   Genes: BAAT

13919. Palmitoyl Coenzyme A Hydrolase (reversible), EC 3.1.2.2
   CoA + eicosanoate + H+ → eicosanoyl-CoA + H2O  (peroxisome)
   Genes: BAAT

13920. Palmitoyl Coenzyme A Hydrolase, EC 3.1.2.2
   eicosanoyl-CoA + H2O → CoA + eicosanoate + H+  (peroxisome)
   Genes: ACOT4

13921. Palmitoyl Coenzyme A Hydrolase (reversible), EC 3.1.2.2
   CoA + eicosanoate + H+ → eicosanoyl-CoA + H2O  (peroxisome)
   Genes: ACOT4

13922. MAR03070_EXP_1, EC 1.3.3.6
   eicosanoyl-CoA + FAD → (2E)-eicosenoyl-CoA + FADH2  (peroxisome)
   Genes: ACOX3

13923. MAR03071, EC 4.2.1.17
   (2E)-eicosenoyl-CoA + H2O → 3-hydroxyeicosanoyl-CoA  (peroxisome)
   Genes: HADHA and EHHADH and ECI1 and ECI2

13924. MAR03072, EC 1.1.1.35, 1.1.1.211
   3-hydroxyeicosanoyl-CoA + NAD+ → 3-oxoeicosanoyl-CoA + H+ + NADH  (peroxisome)
   Genes: ACAA1 and EHHADH and HSD17B4

13925. MAR03073, EC 2.3.1.16
   3-oxoeicosanoyl-CoA + CoA → acetyl-CoA + stearoyl-CoA  (peroxisome)
   Genes: ACAA1 and MYO5B

13926. MAR03070_EXP_2, EC 1.3.3.6
   eicosanoyl-CoA + FAD → (2E)-eicosenoyl-CoA + FADH2  (peroxisome)
   Genes: ACOX1

13927. Beta Oxidation of Long Chain Fatty Acid, EC 4.2.1.74
   2 CoA + 2 FAD + 2 H2O + 2 NAD+ + tetracosanoyl-CoA → 2 acetyl-CoA + eicosanoyl-CoA + 2 FADH2 + 2 H+ + 2 NADH  (peroxisome)
   Genes: ACAA1 and EHHADH and ACOX1

13928. Palmitoyl Coenzyme A Hydrolase, EC 3.1.2.2
   H2O + tetracosanoyl-CoA → CoA + H+ + lignocerate  (peroxisome)
   Genes: ACOT8

13929. Palmitoyl Coenzyme A Hydrolase (reversible), EC 3.1.2.2
   CoA + H+ + lignocerate → H2O + tetracosanoyl-CoA  (peroxisome)
   Genes: ACOT8

13930. Palmitoyl Coenzyme A Hydrolase, EC 3.1.2.2
   H2O + tetracosanoyl-CoA → CoA + H+ + lignocerate  (peroxisome)
   Genes: BAAT

13931. Palmitoyl Coenzyme A Hydrolase (reversible), EC 3.1.2.2
   CoA + H+ + lignocerate → H2O + tetracosanoyl-CoA  (peroxisome)
   Genes: BAAT

13932. Palmitoyl Coenzyme A Hydrolase, EC 3.1.2.2
   H2O + tetracosanoyl-CoA → CoA + H+ + lignocerate  (peroxisome)
   Genes: ACOT4

13933. Palmitoyl Coenzyme A Hydrolase (reversible), EC 3.1.2.2
   CoA + H+ + lignocerate → H2O + tetracosanoyl-CoA  (peroxisome)
   Genes: ACOT4

13934. MAR03062_EXP_1, EC 1.3.3.6
   FAD + tetracosanoyl-CoA → (2E)-tetracosenoyl-CoA + FADH2  (peroxisome)
   Genes: ACOX3

13935. MAR03063, EC 4.2.1.17
   (2E)-tetracosenoyl-CoA + H2O → 3-hydroxytetracosanoyl-CoA  (peroxisome)
   Genes: HADHA and EHHADH and ECI1 and ECI2

13936. MAR03064, EC 1.1.1.35, 1.1.1.211
   3-hydroxytetracosanoyl-CoA + NAD+ → 3-oxotetracosanoyl-CoA + H+ + NADH  (peroxisome)
   Genes: ACAA1 and EHHADH and HSD17B4

13937. MAR03065, EC 2.3.1.16
   3-oxotetracosanoyl-CoA + CoA → acetyl-CoA + docosanoyl-CoA  (peroxisome)
   Genes: ACAA1 and MYO5B

13938. Palmitoyl Coenzyme A Hydrolase, EC 3.1.2.2
   docosanoyl-CoA + H2O → behenic acid + CoA + H+  (peroxisome)
   Genes: ACOT8

13939. Palmitoyl Coenzyme A Hydrolase (reversible), EC 3.1.2.2
   behenic acid + CoA + H+ → docosanoyl-CoA + H2O  (peroxisome)
   Genes: ACOT8

13940. Palmitoyl Coenzyme A Hydrolase, EC 3.1.2.2
   docosanoyl-CoA + H2O → behenic acid + CoA + H+  (peroxisome)
   Genes: BAAT

13941. Palmitoyl Coenzyme A Hydrolase (reversible), EC 3.1.2.2
   behenic acid + CoA + H+ → docosanoyl-CoA + H2O  (peroxisome)
   Genes: BAAT

13942. Palmitoyl Coenzyme A Hydrolase, EC 3.1.2.2
   docosanoyl-CoA + H2O → behenic acid + CoA + H+  (peroxisome)
   Genes: ACOT4

13943. Palmitoyl Coenzyme A Hydrolase (reversible), EC 3.1.2.2
   behenic acid + CoA + H+ → docosanoyl-CoA + H2O  (peroxisome)
   Genes: ACOT4

13944. MAR03066_EXP_1, EC 1.3.3.6
   docosanoyl-CoA + FAD → (2E)-docosenoyl-CoA + FADH2  (peroxisome)
   Genes: ACOX3

13945. MAR03067, EC 4.2.1.17
   (2E)-docosenoyl-CoA + H2O → 3-hydroxydocosanoyl-CoA  (peroxisome)
   Genes: HADHA and EHHADH and ECI1 and ECI2

13946. MAR03068, EC 1.1.1.35, 1.1.1.211
   3-hydroxydocosanoyl-CoA + NAD+ → 3-oxodocosanoyl-CoA + H+ + NADH  (peroxisome)
   Genes: ACAA1 and EHHADH and HSD17B4

13947. MAR03069, EC 2.3.1.16
   3-oxodocosanoyl-CoA + CoA → acetyl-CoA + eicosanoyl-CoA  (peroxisome)
   Genes: ACAA1 and MYO5B

13948. MAR03066_EXP_2, EC 1.3.3.6
   docosanoyl-CoA + FAD → (2E)-docosenoyl-CoA + FADH2  (peroxisome)
   Genes: ACOX1

13949. Fatty Acid Beta Oxidation (C22->C20), Peroxisomal
   CoA + docosanoyl-CoA + FAD + H2O + NAD+ → acetyl-CoA + eicosanoyl-CoA + FADH2 + H+ + NADH  (peroxisome)
   Genes: ACAA1 and EHHADH and HSD17B4 and ACOX1

13950. MAR03062_EXP_2, EC 1.3.3.6
   FAD + tetracosanoyl-CoA → (2E)-tetracosenoyl-CoA + FADH2  (peroxisome)
   Genes: ACOX1

13951. Fatty Acid Beta Oxidation (C24->C22), Peroxisomal
   CoA + FAD + H2O + NAD+ + tetracosanoyl-CoA → acetyl-CoA + docosanoyl-CoA + FADH2 + H+ + NADH  (peroxisome)
   Genes: ACAA1 and EHHADH and HSD17B4 and ACOX1

13952. Beta Oxidation of Long Chain Fatty Acid, EC 4.2.1.74
   CoA + FAD + H2O + hexacosanoyl-CoA + NAD+ → acetyl-CoA + FADH2 + H+ + NADH + tetracosanoyl-CoA  (peroxisome)
   Genes: ACAA1 and EHHADH and ACOX1

13953. MAR01084_EXP_1, EC 2.3.2.2
   H+ + leukotriene C4 → 5-L-gamma-glutamyl + LTD4  (extracellular)
   Genes: GGT5

13954. MAR01085_EXP_1, EC 3.4.13.19
   H2O + LTD4 → glycine + leukotriene E4  (extracellular)
   Genes: DPEP1

13955. MAR01085_EXP_2, EC 3.4.13.19
   H2O + LTD4 → glycine + leukotriene E4  (extracellular)
   Genes: DPEP3

13956. MAR01085_EXP_3, EC 3.4.13.19
   H2O + LTD4 → glycine + leukotriene E4  (extracellular)
   Genes: DPEP2

13957. MAR01084_EXP_2, EC 2.3.2.2
   H+ + leukotriene C4 → 5-L-gamma-glutamyl + LTD4  (extracellular)
   Genes: GGT1

13958. MAR01084_EXP_3, EC 2.3.2.2
   H+ + leukotriene C4 → 5-L-gamma-glutamyl + LTD4  (extracellular)
   Genes: GGTLC2

13959. MAR01084_EXP_4, EC 2.3.2.2
   H+ + leukotriene C4 → 5-L-gamma-glutamyl + LTD4  (extracellular)
   Genes: GGT7

13960. MAR01084_EXP_5, EC 2.3.2.2
   H+ + leukotriene C4 → 5-L-gamma-glutamyl + LTD4  (extracellular)
   Genes: GGTLC1

13961. MAR01084_EXP_6, EC 2.3.2.2
   H+ + leukotriene C4 → 5-L-gamma-glutamyl + LTD4  (extracellular)
   Genes: GGT6

13962. MAR01096_EXP_1, EC 1.13.11.31, 1.13.11.34
   H+ + leukotriene A4 + NADPH + O2 → 5,6-epoxytetraene + H2O + NADP+  (nucleus)
   Genes: ALOX5

13963. MAR01096_EXP_2, EC 1.13.11.31, 1.13.11.34
   H+ + leukotriene A4 + NADPH + O2 → 5,6-epoxytetraene + H2O + NADP+  (nucleus)
   Genes: ALOX12

13964. MAR01235_EXP_1, EC 1.14.13.30
   10,11-dihydro-LTB4 + H+ + NADPH + O2 → 20-OH-10,11-dihydro-LTB4 + H2O + NADP+  (endoplasmic reticulum)
   Genes: CYP4F11

13965. MAR01237_EXP_1, EC 1.14.13.30
   20-OH-10,11-dihydro-LTB4 + H+ + NADPH + O2 → 10,11-dihydro-20-dihydroxy-LTB4 + H2O + NADP+  (endoplasmic reticulum)
   Genes: CYP4F11

13966. MAR01239_EXP_1, EC 1.14.13.30
   10,11-dihydro-20-dihydroxy-LTB4 + H+ + NADPH + O2 → 10,11-dihydro-20-trihydroxy-LTB4 + H2O + NADP+  (endoplasmic reticulum)
   Genes: CYP4F11

13967. MAR01239_EXP_2, EC 1.14.13.30
   10,11-dihydro-20-dihydroxy-LTB4 + H+ + NADPH + O2 → 10,11-dihydro-20-trihydroxy-LTB4 + H2O + NADP+  (endoplasmic reticulum)
   Genes: CYP4F22

13968. MAR01239_EXP_3, EC 1.14.13.30
   10,11-dihydro-20-dihydroxy-LTB4 + H+ + NADPH + O2 → 10,11-dihydro-20-trihydroxy-LTB4 + H2O + NADP+  (endoplasmic reticulum)
   Genes: CYP4F2

13969. MAR01239_EXP_4, EC 1.14.13.30
   10,11-dihydro-20-dihydroxy-LTB4 + H+ + NADPH + O2 → 10,11-dihydro-20-trihydroxy-LTB4 + H2O + NADP+  (endoplasmic reticulum)
   Genes: CYP4F8

13970. MAR01239_EXP_5, EC 1.14.13.30
   10,11-dihydro-20-dihydroxy-LTB4 + H+ + NADPH + O2 → 10,11-dihydro-20-trihydroxy-LTB4 + H2O + NADP+  (endoplasmic reticulum)
   Genes: CYP4F3

13971. MAR01237_EXP_2, EC 1.14.13.30
   20-OH-10,11-dihydro-LTB4 + H+ + NADPH + O2 → 10,11-dihydro-20-dihydroxy-LTB4 + H2O + NADP+  (endoplasmic reticulum)
   Genes: CYP4F22

13972. MAR01237_EXP_3, EC 1.14.13.30
   20-OH-10,11-dihydro-LTB4 + H+ + NADPH + O2 → 10,11-dihydro-20-dihydroxy-LTB4 + H2O + NADP+  (endoplasmic reticulum)
   Genes: CYP4F2

13973. MAR01237_EXP_4, EC 1.14.13.30
   20-OH-10,11-dihydro-LTB4 + H+ + NADPH + O2 → 10,11-dihydro-20-dihydroxy-LTB4 + H2O + NADP+  (endoplasmic reticulum)
   Genes: CYP4F8

13974. MAR01237_EXP_5, EC 1.14.13.30
   20-OH-10,11-dihydro-LTB4 + H+ + NADPH + O2 → 10,11-dihydro-20-dihydroxy-LTB4 + H2O + NADP+  (endoplasmic reticulum)
   Genes: CYP4F3

13975. MAR01235_EXP_2, EC 1.14.13.30
   10,11-dihydro-LTB4 + H+ + NADPH + O2 → 20-OH-10,11-dihydro-LTB4 + H2O + NADP+  (endoplasmic reticulum)
   Genes: CYP4F22

13976. MAR01235_EXP_3, EC 1.14.13.30
   10,11-dihydro-LTB4 + H+ + NADPH + O2 → 20-OH-10,11-dihydro-LTB4 + H2O + NADP+  (endoplasmic reticulum)
   Genes: CYP4F2

13977. MAR01235_EXP_4, EC 1.14.13.30
   10,11-dihydro-LTB4 + H+ + NADPH + O2 → 20-OH-10,11-dihydro-LTB4 + H2O + NADP+  (endoplasmic reticulum)
   Genes: CYP4F8

13978. MAR01235_EXP_5, EC 1.14.13.30
   10,11-dihydro-LTB4 + H+ + NADPH + O2 → 20-OH-10,11-dihydro-LTB4 + H2O + NADP+  (endoplasmic reticulum)
   Genes: CYP4F3

13979. MAR01245_EXP_1, EC 1.1.1.184
   20-COOH-10,11-dihydro-LTB4 + NADP+ → 20-COOH-LTB4 + H+ + NADPH  (mitochondria)
   Genes: DHRS4

13980. MAR01133_EXP_1, EC 1.2.1.3
   20-COOH-LTB4 + 2 H+ + NADH → 20-oxo-LTB4 + H2O + NAD+  (mitochondria)
   Genes: ALDH3A2

13981. (reversible), EC 1.1.1.1
   20-oxo-LTB4 + H+ + NADH → 20-OH-LTB4 + NAD+  (mitochondria)
   Genes: ADHFE1

13982. MAR01130_EXP_1, EC 1.1.1.1
   20-OH-LTB4 + NAD+ → 20-oxo-LTB4 + H+ + NADH  (mitochondria)
   Genes: ADHFE1

13983. (reversible), EC 1.1.1.1
   20-oxo-LTB4 + H+ + NADH → 20-OH-LTB4 + NAD+  (mitochondria)
   Genes: ADH6

13984. MAR01130_EXP_2, EC 1.1.1.1
   20-OH-LTB4 + NAD+ → 20-oxo-LTB4 + H+ + NADH  (mitochondria)
   Genes: ADH6

13985. (reversible), EC 1.1.1.1
   20-oxo-LTB4 + H+ + NADH → 20-OH-LTB4 + NAD+  (mitochondria)
   Genes: ADH1A

13986. MAR01130_EXP_3, EC 1.1.1.1
   20-OH-LTB4 + NAD+ → 20-oxo-LTB4 + H+ + NADH  (mitochondria)
   Genes: ADH1A

13987. (reversible), EC 1.1.1.1
   20-oxo-LTB4 + H+ + NADH → 20-OH-LTB4 + NAD+  (mitochondria)
   Genes: ADH7

13988. MAR01130_EXP_4, EC 1.1.1.1
   20-OH-LTB4 + NAD+ → 20-oxo-LTB4 + H+ + NADH  (mitochondria)
   Genes: ADH7

13989. (reversible), EC 1.1.1.1
   20-oxo-LTB4 + H+ + NADH → 20-OH-LTB4 + NAD+  (mitochondria)
   Genes: ADH1B

13990. MAR01130_EXP_5, EC 1.1.1.1
   20-OH-LTB4 + NAD+ → 20-oxo-LTB4 + H+ + NADH  (mitochondria)
   Genes: ADH1B

13991. (reversible), EC 1.1.1.1
   20-oxo-LTB4 + H+ + NADH → 20-OH-LTB4 + NAD+  (mitochondria)
   Genes: ADH5

13992. MAR01130_EXP_6, EC 1.1.1.1
   20-OH-LTB4 + NAD+ → 20-oxo-LTB4 + H+ + NADH  (mitochondria)
   Genes: ADH5

13993. (reversible), EC 1.1.1.1
   20-oxo-LTB4 + H+ + NADH → 20-OH-LTB4 + NAD+  (mitochondria)
   Genes: ADH4

13994. MAR01130_EXP_7, EC 1.1.1.1
   20-OH-LTB4 + NAD+ → 20-oxo-LTB4 + H+ + NADH  (mitochondria)
   Genes: ADH4

13995. (reversible), EC 1.1.1.1
   20-oxo-LTB4 + H+ + NADH → 20-OH-LTB4 + NAD+  (mitochondria)
   Genes: ADH1C

13996. MAR01130_EXP_8, EC 1.1.1.1
   20-OH-LTB4 + NAD+ → 20-oxo-LTB4 + H+ + NADH  (mitochondria)
   Genes: ADH1C

13997. (reversible), EC 1.2.1.3
   20-oxo-LTB4 + H2O + NAD+ → 20-COOH-LTB4 + 2 H+ + NADH  (mitochondria)
   Genes: ALDH3A2

13998. MAR01133_EXP_2, EC 1.2.1.3
   20-COOH-LTB4 + 2 H+ + NADH → 20-oxo-LTB4 + H2O + NAD+  (mitochondria)
   Genes: ALDH2

13999. (reversible), EC 1.2.1.3
   20-oxo-LTB4 + H2O + NAD+ → 20-COOH-LTB4 + 2 H+ + NADH  (mitochondria)
   Genes: ALDH2

14000. MAR01133_EXP_3, EC 1.2.1.3
   20-COOH-LTB4 + 2 H+ + NADH → 20-oxo-LTB4 + H2O + NAD+  (mitochondria)
   Genes: ALDH1B1

14001. (reversible), EC 1.2.1.3
   20-oxo-LTB4 + H2O + NAD+ → 20-COOH-LTB4 + 2 H+ + NADH  (mitochondria)
   Genes: ALDH1B1

14002. MAR01133_EXP_4, EC 1.2.1.3
   20-COOH-LTB4 + 2 H+ + NADH → 20-oxo-LTB4 + H2O + NAD+  (mitochondria)
   Genes: ALDH9A1

14003. (reversible), EC 1.2.1.3
   20-oxo-LTB4 + H2O + NAD+ → 20-COOH-LTB4 + 2 H+ + NADH  (mitochondria)
   Genes: ALDH9A1

14004. MAR01133_EXP_5, EC 1.2.1.3
   20-COOH-LTB4 + 2 H+ + NADH → 20-oxo-LTB4 + H2O + NAD+  (mitochondria)
   Genes: ALDH7A1

14005. (reversible), EC 1.2.1.3
   20-oxo-LTB4 + H2O + NAD+ → 20-COOH-LTB4 + 2 H+ + NADH  (mitochondria)
   Genes: ALDH7A1

14006. MAR01247
   20-COOH-LTB4 + CoA + FAD + H2O + NAD+ → 18-COOH-LTB4 + acetyl-CoA + FADH2 + H+ + NADH  (mitochondria)

14007. MAR01249_EXP_1, EC 6.2.1.3
   20-COOH-LTB4 + ATP + CoA → 20-CoA-20-oxo-LTB4 + AMP + PPi  (mitochondria)
   Genes: ACSL4

14008. MAR01253_EXP_1, EC 1.3.3.6
   20-CoA-20-oxo-LTB4 + O2 → (18E)-20-oxo-20-CoA-LTB4 + H2O2  (mitochondria)
   Genes: ACOX3

14009. MAR01255, EC 4.2.1.17
   (18E)-20-oxo-20-CoA-LTB4 + H2O → 20-CoA-20-oxo-18r-hydroxy-LTB4  (mitochondria)
   Genes: HADHA

14010. MAR01257, EC 1.1.1.35, 1.1.1.211
   20-CoA-20-oxo-18r-hydroxy-LTB4 + NAD+ → 18,20-dioxo-20-CoA-LTB4 + H+ + NADH  (mitochondria)
   Genes: HSD17B10 and HADHA and HADH

14011. MAR01259, EC 2.3.1.16, 1.1.1.211
   18,20-dioxo-20-CoA-LTB4 + CoA → 18-CoA-18-oxo-dinor-LTB4 + acetyl-CoA  (mitochondria)
   Genes: HADHA and HADHB and ACAA2

14012. MAR01261_EXP_1, EC 3.1.2.2
   18-CoA-18-oxo-dinor-LTB4 + H2O → CoA + H+ + omega-carboxy-trinor-LTB4  (mitochondria)
   Genes: ACOT7

14013. MAR01261_EXP_2, EC 3.1.2.2
   18-CoA-18-oxo-dinor-LTB4 + H2O → CoA + H+ + omega-carboxy-trinor-LTB4  (mitochondria)
   Genes: ACOT2